Path2Models BMID000000140370: Arachidonic acid metabolism
Organism: Starkeya novella (strain ATCC 8093 / DSM 506 / CCM 1077 / IAM 12100 / NBRC 12443 / NCIB 9113)
1 reaction and 8 genes.
The model assigns no subsystems; reactions are grouped by the KEGG pathway of their KEGG reaction, so a group may be only a fragment of its pathway. Arrows are two-way because the pipeline did not curate directions.

1. (5-Glutamyl)-peptide:amino-acid 5-glutamyltransferase, EC 2.3.2.2
   H(+) + an L-amino acid + leukotriene C4 <=> 5-L-glutamyl amino acid + leukotriene D4  (intracellular)
   Genes: Snov_1719 or Snov_2427 or Snov_3778 or Snov_3937 or MetaCyc_GCS4_1742_MONOMER or MetaCyc_GCS4_2458_MONOMER or MetaCyc_GCS4_3824_MONOMER or MetaCyc_GCS4_3986_MONOMER

Genes: Snov_1719, Snov_2427, Snov_3778, Snov_3937, MetaCyc_GCS4_1742_MONOMER, MetaCyc_GCS4_2458_MONOMER, MetaCyc_GCS4_3824_MONOMER, MetaCyc_GCS4_3986_MONOMER